Cardiolipin Biosynthesis CL(a-13:0/i-24:0/a-17:0/a-13:0) (SMP0048855, PW049763)

Organism: Homo sapiens
Category: Disease

Summary
Cardiolipin (CL) is an important component of the inner mitochondrial membrane where it constitutes about 20% of the total lipid composition. It is essential for the optimal function of numerous enzymes that are involved in mitochondrial energy metabolism. (Wikipedia) Cardiolipin biosynthesis occurs mainly in the mitochondria, but there also exists an alternative synthesis route for CDP-diacylglycerol that takes place in the endoplasmic reticulum. This second route may supplement this pathway. All membrane-localized enzymes are coloured dark green in the image. First, dihydroxyacetone phosphate (or glycerone phosphate) from glycolysis is used by the cytosolic enzyme glycerol-3-phosphate dehydrogenase [NAD(+)] to synthesize sn-glycerol 3-phosphate. Second, the mitochondrial outer membrane enzyme glycerol-3-phosphate acyltransferase esterifies an acyl-group to the sn-1 position of sn-glycerol 3-phosphate to form 1-acyl-sn-glycerol 3-phosphate (lysophosphatidic acid or LPA). Third, the enzyme 1-acyl-sn-glycerol-3-phosphate acyltransferase converts LPA into phosphatidic acid (PA or 1,2-diacyl-sn-glycerol 3-phosphate) by esterifying an acyl-group to the sn-2 position of the glycerol backbone. PA is then transferred to the inner mitochondrial membrane to continue cardiolipin synthesis. Fourth, magnesium-dependent phosphatidate cytidylyltransferase catalyzes the conversion of PA into CDP-diacylglycerol. Fifth, CDP-diacylglycerol--glycerol-3-phosphate 3-phosphatidyltransferase synthesizes phosphatidylglycerophosphate (PGP). Sixth, phosphatidylglycerophosphatase and protein-tyrosine phosphatase dephosphorylates PGP to form phosphatidylglycerol (PG). Last, cardiolipin synthase catalyzes the synthesis of cardiolipin by transferring a phosphatidyl group from a second CDP-diacylglycerol to PG. It requires a divalent metal cation cofactor. Newly synthesized cardiolipins undergo remodeling, a process carried out by the enzyme tafazzin. A mutated tafazzin gene disrupts this post-synthetic remodeling and causes Barth syndrome (BTHS), an X-linked human disease (PMID: 16973164). BTHS patients seem to lack acyl specificity and consequently, many potential cardiolipin species can exist (PMID: 16226238).

Reactions
1. NADH + Dihydroxyacetone phosphate + Hydrogen Ion => NAD + Glycerol 3-phosphate; catalysed by Glycerol-3-phosphate dehydrogenase [NAD(+)], cytoplasmic (GPD1)
2. Anteisotridecanoyl-CoA + Glycerol 3-phosphate => Coenzyme A + LPA(a-13:0/0:0); catalysed by Glycerol-3-phosphate acyltransferase 1, mitochondrial (GPAM)
3. Isotetracosanoyl-CoA + LPA(a-13:0/0:0) => Coenzyme A + PA(a-13:0/i-24:0); catalysed by 1-acyl-sn-glycerol-3-phosphate acyltransferase epsilon (AGPAT5)
4. PA(a-13:0/i-24:0) + Cytidine triphosphate => CDP-DG(a-13:0/i-24:0) + Pyrophosphate; catalysed by Phosphatidate cytidylyltransferase 2 (CDS2); EC 2.7.7.41
5. CDP-DG(a-13:0/i-24:0) + Glycerol 3-phosphate => Cytidine monophosphate + PGP(a-13:0/i-24:0); catalysed by CDP-diacylglycerol--glycerol-3-phosphate 3-phosphatidyltransferase, mitochondrial (PGS1); EC 2.7.8.5
6. Water + PGP(a-13:0/i-24:0) => PG(a-13:0/i-24:0) + Phosphate; catalysed by Phosphatidylglycerophosphatase and protein-tyrosine phosphatase 1 (PTPMT1)
7. CDP-DG(a-17:0/a-13:0) + PG(a-13:0/i-24:0) => Cytidine monophosphate + CL(a-13:0/i-24:0/a-17:0/a-13:0); catalysed by Cardiolipin synthase (CRLS1)

Linked pathways
Glycolysis via Dihydroxyacetone phosphate

Proteins
Phosphatidate cytidylyltransferase 2 (CDS2, O95674); Cardiolipin synthase (CRLS1, Q9UJA2); CDP-diacylglycerol--glycerol-3-phosphate 3-phosphatidyltransferase, mitochondrial (PGS1, Q32NB8); Glycerol-3-phosphate acyltransferase 1, mitochondrial (GPAM, Q9HCL2); Glycerol-3-phosphate dehydrogenase [NAD(+)], cytoplasmic (GPD1, P21695); Phosphatidylglycerophosphatase and protein-tyrosine phosphatase 1 (PTPMT1, Q8WUK0); 1-acyl-sn-glycerol-3-phosphate acyltransferase epsilon (AGPAT5, Q9NUQ2)

Metabolites
Anteisotridecanoyl-CoA; CDP-DG(a-13:0/i-24:0); CDP-DG(a-17:0/a-13:0); CL(a-13:0/i-24:0/a-17:0/a-13:0); Coenzyme A; Cytidine monophosphate; Cytidine triphosphate; Dihydroxyacetone phosphate; Glycerol 3-phosphate; Hydrogen Ion; Isotetracosanoyl-CoA; LPA(a-13:0/0:0); NAD; NADH; PA(a-13:0/i-24:0); PG(a-13:0/i-24:0); PGP(a-13:0/i-24:0); Phosphate; Pyrophosphate; Water

References
PMID 16678169, PMID 21173190, PMID 22409430, PMID 18238778, PMID 16460752, PMID 24549054, PMID 7772607, PMID 14702039, PMID 17974005